KBase model GCF_000014565.1: Glycerolipid metabolism
Organism: Rhodococcus jostii RHA1
4 reactions and 57 genes.
The model file names no subsystems; reactions are grouped by the subsystem or pathway that their identifiers have in BiGG, VMH, KEGG or MetaCyc, so a group may be only a fragment of its pathway.

1. ATP:glycerol 3-phosphotransferase (rxn00615_c0), EC 2.7.1.30
   ATP + Glycerol <-> ADP + H+ + Glycerol-3-phosphate  (cytosol)
   Genes: RHA1_RS30625

2. Glycerol:NAD+ oxidoreductase (rxn00763_c0), EC 1.1.1.-, 1.1.1.1, 1.1.1.21
   NAD + Glycerol <-> NADH + H+ + D-Glyceraldehyde  (cytosol)
   Genes: RHA1_RS05835 and RHA1_RS10495 and RHA1_RS43940 and RHA1_RS02195 and RHA1_RS17250 and RHA1_RS44225 and RHA1_RS29605 and RHA1_RS09025 and RHA1_RS26330 and RHA1_RS12935 and RHA1_RS23220 and RHA1_RS29620 and RHA1_RS37980 and RHA1_RS39935 and RHA1_RS01625 and RHA1_RS14995 and RHA1_RS12210 and RHA1_RS10340 and RHA1_RS23805 and RHA1_RS32910 and RHA1_RS14570 and RHA1_RS38570 and RHA1_RS38530 and RHA1_RS24120 and RHA1_RS43590

3. D-Glyceraldehyde:NAD+ oxidoreductase (rxn01286_c0), EC 1.2.1.3
   H2O + NAD + D-Glyceraldehyde -> NADH + 2 H+ + Glycerate  (cytosol)
   Genes: RHA1_RS19140 and RHA1_RS12215 and RHA1_RS36020 and RHA1_RS12775 and RHA1_RS26290 and RHA1_RS35685 and RHA1_RS08685 and RHA1_RS39755 and RHA1_RS27890 and RHA1_RS01850 and RHA1_RS15080 and RHA1_RS36600 and RHA1_RS25650 and RHA1_RS01895 and RHA1_RS42130 and RHA1_RS12930 and RHA1_RS29725 and RHA1_RS01955 and RHA1_RS42330 and RHA1_RS15915 and RHA1_RS34560 and RHA1_RS43620 and RHA1_RS26045 and RHA1_RS08370 and RHA1_RS39440 and RHA1_RS08590 and RHA1_RS32645 and RHA1_RS12990 and RHA1_RS25855 and RHA1_RS14915

4. ATP:glycerone phosphotransferase (rxn00744_c0), EC 2.7.1.29
   ATP + Glycerone <-> ADP + H+ + Glycerone-phosphate  (cytosol)
   Genes: RHA1_RS08955

Genes: RHA1_RS30625, RHA1_RS05835, RHA1_RS10495, RHA1_RS43940, RHA1_RS02195, RHA1_RS17250, RHA1_RS44225, RHA1_RS29605, RHA1_RS09025, RHA1_RS26330, RHA1_RS12935, RHA1_RS23220, RHA1_RS29620, RHA1_RS37980, RHA1_RS39935, RHA1_RS01625, RHA1_RS14995, RHA1_RS12210, RHA1_RS10340, RHA1_RS23805, RHA1_RS32910, RHA1_RS14570, RHA1_RS38570, RHA1_RS38530, RHA1_RS24120, RHA1_RS43590, RHA1_RS08955, RHA1_RS19140, RHA1_RS12215, RHA1_RS36020, RHA1_RS12775, RHA1_RS26290, RHA1_RS35685, RHA1_RS08685, RHA1_RS39755, RHA1_RS27890, RHA1_RS01850, RHA1_RS15080, RHA1_RS36600, RHA1_RS25650, RHA1_RS01895, RHA1_RS42130, RHA1_RS12930, RHA1_RS29725, RHA1_RS01955, RHA1_RS42330, RHA1_RS15915, RHA1_RS34560, RHA1_RS43620, RHA1_RS26045, RHA1_RS08370, RHA1_RS39440, RHA1_RS08590, RHA1_RS32645, RHA1_RS12990, RHA1_RS25855, RHA1_RS14915